One subsystem of AGORA2 Bacteroides fragilis 3 1 12, a genome-scale metabolic model of Bacteroides fragilis 3 1 12, version 2.01: 18 reactions and 40 genes.

- N-acetylneuraminate => N-acetyl-D-mannosamine + Pyruvate in the cytosol. N-Acetylneuraminate lyase (EC 4.1.3.3), encoded by 457424.5.peg.367. Rhea 23299; KEGG R01811; MetaNetX MNXR95296.
- N-acetyl-D-glucosamine <=> N-acetyl-D-mannosamine in the cytosol. N-Acetylglucosamine 2-Epimerase (EC 5.1.3.8), encoded by 457424.5.peg.1756 or 457424.5.peg.368. KEGG R01207; MetaNetX MNXR95247.
- N-acetyl-D-mannosamine + ATP => N-acetyl-D-mannosamine 6-phosphate(2-) + ADP + H+ in the cytosol. N-Acetyl-D-Mannosamine Kinase (EC 2.7.1.60), no gene assigned. Rhea 25256; KEGG R02705; MetaNetX MNXR95805.
- N-acetyl-D-mannosamine 6-phosphate(2-) <=> N-acetyl-D-glucosamine 6-phosphate(2-) in the cytosol. N-acetylmannosamine 6-phosphate epimerase (EC 5.1.3.9), no gene assigned. MetaNetX MNXR81674.
- N-acetyl-D-glucosamine 6-phosphate(2-) + H2O => Acetate + D-Glucosamine 6-phosphate in the cytosol. N-Acetylglucosamine-6-Phosphate Deacetylase (EC 3.5.1.25), encoded by 457424.5.peg.2892 or 457424.5.peg.3090. Rhea 22939; KEGG R02059; MetaNetX MNXR95528.
- D-Glucosamine 6-phosphate + H2O => D-Fructose 6-phosphate + Ammonium in the cytosol. Glucosamine-6-Phosphate Deaminase (EC 3.5.99.6), encoded by 457424.5.peg.1880 or 457424.5.peg.3091. Rhea 12175; KEGG R00765; MetaNetX MNXR99905.
- D-Fructose 6-phosphate + L-glutamine => D-Glucosamine 6-phosphate + L-glutamate in the cytosol. Glutamine-Fructose-6-Phosphate Transaminase (EC 2.6.1.16), no gene assigned. MetaNetX MNXR100107.
- H2O + UDP-N-acetyl-alpha-D-glucosamine(2-) <=> N-acetyl-D-mannosamine + H+ + UDP in the cytosol. UDP-N-acetyl-D-glucosamine 2-epimerase (Hydrolysis) (EC 3.2.1.183, 5.1.3.14, 5.1.3.7), encoded by 457424.5.peg.1530 or 457424.5.peg.3198 or 457424.5.peg.3948 or 457424.5.peg.547. KEGG R00414; MetaNetX MNXR105025.
- N,N-diacetylchitobiose + H2O <=> 2 N-acetyl-D-glucosamine in the cytosol. Hexosaminidase (EC 3.2.1.52), encoded by 457424.5.peg.1609 or 457424.5.peg.1929 or (457424.5.peg.2412 and 457424.5.peg.2413) or 457424.5.peg.2578 or 457424.5.peg.3292 or 457424.5.peg.3295 or 457424.5.peg.3302 or 457424.5.peg.3599 or 457424.5.peg.387 or (457424.5.peg.391 and 457424.5.peg.393) or 457424.5.peg.888 or 457424.5.peg.952. MetaNetX MNXR5635.
- CDPglucose => CDP-4-dehydro-6-deoxy-D-glucose + H2O in the cytosol. CDPglucose 4,6-hydro-lyase (EC 4.2.1.45), encoded by 457424.5.peg.204 or 457424.5.peg.3875. MetaNetX MNXR15051.
- N-acetylneuraminate + CTP => CMP-N-acetyl-beta-neuraminate(2-) + Diphosphate in the cytosol. CMP Sialic Acid Synthase (EC 2.7.7.43), encoded by 457424.5.peg.388 or 457424.5.peg.4309. MetaNetX MNXR68555.
- ATP + D-Glucosamine => ADP + D-Glucosamine 6-phosphate + H+ in the cytosol. Hexokinase (D-Glucosamine:ATP) (EC 2.7.1.1, 2.7.1.8), no gene assigned. Rhea 10951; KEGG R01961; MetaNetX MNXR100613.
- N-Acetyl-D-glucosamine 1-phosphate + H+ + UTP => Diphosphate + UDP-N-acetyl-alpha-D-glucosamine(2-) in the cytosol. UDP-N-Acetylglucosamine Diphosphorylase (EC 2.7.7.23), encoded by 457424.5.1641_5_4.peg. MetaNetX MNXR105033.
- UDP-N-acetyl-alpha-D-glucosamine(2-) <=> UDP-N-acetyl-D-mannosamine in the cytosol. UDP-N-acetylglucosamine 2-epimerase (EC 5.1.3.14), encoded by 457424.5.peg.1530 or 457424.5.peg.3198 or 457424.5.peg.3948 or 457424.5.peg.547. MetaNetX MNXR55976.
- UDP-N-acetyl-D-mannosamine + Undecaprenyl diphospho N-acetyl-glucosamine <=> N-Acetyl-beta-D-mannosaminyl-1,4-N-acetyl-D- glucosaminyldiphosphoundecaprenol + H+ + UDP in the cytosol. beta-1,4-N-acetylmannosaminyltransferase (EC 2.4.1.187), encoded by 457424.5.peg.2949. MetaNetX MNXR71097.
- UDP-N-acetyl-alpha-D-glucosamine(2-) <=> UDP-N-acetyl-D-galactosamine(2-) in the cytosol. UDP-N-Acetylglucosamine 4-Epimerase (EC 5.1.3.7), encoded by 457424.5.peg.1527 or 457424.5.peg.1562 or 457424.5.peg.1994 or 457424.5.peg.219 or 457424.5.peg.3668 or 457424.5.peg.480. MetaNetX MNXR55978.
- (R)-3-Hydroxytetradecanoyl-[acyl-carrier protein] + UDP-N-acetyl-alpha-D-glucosamine(2-) <=> acyl carrier protein + UDP-3-O-(3-hydroxytetradecanoyl)-N-acetylglucosamine in the cytosol. UDP-N-acetylglucosamine acyltransferase (EC 2.3.1.129), encoded by 457424.5.peg.1804 or 457424.5.peg.2786. MetaNetX MNXR38095.
- Phosphoenolpyruvate + UDP-N-acetyl-alpha-D-glucosamine(2-) <=> phosphate + UDP-N-acetyl-3-O-(1-carboxyvinyl)-D-glucosamine in the cytosol. UDP-N-acetylglucosamine 1-carboxyvinyltransferase (EC 2.5.1.7), encoded by 457424.5.peg.3905. MetaNetX MNXR55980.

Subsystem: Aminosugar metabolism